Valine, leucine, and isoleucine metabolism in Enterococcus faecium E980
Subsystem of AGORA2 Enterococcus faecium E980, a genome-scale metabolic model of Enterococcus faecium E980, version 2.01. It holds 11 reactions and 9 genes.

1. acetolactate synthase, EC 2.2.1.6
   H+ + 2 Pyruvate → (S)-2-Acetolactate + CO2  (cytosol)
   Genes: WP_002293165.1

2. pyruvatethiamin diphosphate acetaldehydetransferase, EC 2.2.1.6
   H+ + Pyruvate + Thiamine diphosphate → CO2 + Hydroxy ethyl Thiamin diphosphate  (cytosol)
   Genes: EFME980_RS15945 or (EFME980_RS11920 and EFME980_RS11925) or WP_002293165.1

3. Isoleucine Transaminase, EC 2.6.1.42
   2-Oxoglutarate + L-isoleucine ⇌ 3-methyl-2-oxopentanoate + L-glutamate  (cytosol)
   Genes: 529885.3.340_18.peg

4. 2-oxoisovalerate dehydrogenase (acylating; 3-methyl-2-oxopentanoate), EC 1.2.1.25
   3-methyl-2-oxopentanoate + CoA + NAD+ → 2-methylbutanoyl-CoA(4-) + CO2 + NADH  (cytosol)

5. Leucine Transaminase, EC 2.6.1.42, 2.6.1.6, 2.6.1.67
   2-Oxoglutarate + L-leucine ⇌ 4-methyl-2-oxopentanoate + L-glutamate  (cytosol)
   Genes: 529885.3.340_18.peg

6. 2-oxoisovalerate dehydrogenase (acylating; 4-methyl-2-oxopentaoate), EC 1.2.1.25
   4-methyl-2-oxopentanoate + CoA + NAD+ ⇌ CO2 + Isovaleryl-CoA + NADH  (cytosol)

7. Valine Transaminase, EC 2.6.1.42, 2.6.1.6
   2-Oxoglutarate + L-valine ⇌ 3-methyl-2-oxobutanoate + L-glutamate  (cytosol)
   Genes: 529885.3.340_18.peg

8. Lipoamide synthase, EC 1.2.4.1
   S-Acetyldihydrolipoamide + Thiamine diphosphate → Hydroxy ethyl Thiamin diphosphate + lipoamide  (cytosol)
   Genes: EFME980_RS11925 and EFME980_RS11920

9. 2-Methylacetyl-CoA thiolase, EC 2.3.1.16
   2-methylacetoacetyl-CoA(4-) + CoA → Acetyl-CoA + Propanoyl-CoA  (cytosol)
   Genes: EFME980_RS04090 or WP_002290121.1

10. (2R,3S)-2-methylmalyl-CoA hydro-lyase (2-methylfumaryl-CoA-forming)
   L-erythro-3-Methylmalyl-CoA ⇌ H2O + H+ + Mesaconyl-CoA  (cytosol)
   Genes: WP_002291977.1

11. L-Valine carboxy-lyase
   H+ + L-valine ⇌ CO2 + Isobutylamine  (cytosol)
   Genes: E6A31_RS02680 [WP_002293608.1]